One subsystem of iJS747 (opencobra/m_model_collection), a genome-scale metabolic model of Geobacter sulfurreducens PCA: 20 reactions and 24 genes.
The model file names no subsystems; reactions are grouped by the subsystem or pathway that their identifiers have in BiGG, VMH, KEGG or MetaCyc, so a group may be only a fragment of its pathway.

1. Alanyl-tRNA synthetase, EC 6.1.1.7
   trnaala + atp + ala-L -> ppi + alatrna + amp  (cytoplasm)
   Genes: GSU0148

2. Arginyl-tRNA synthetase, EC 6.1.1.19
   atp + trnaarg + arg-L -> ppi + argtrna + amp  (cytoplasm)
   Genes: GSU1812

3. Asparaginyl-tRNA synthetase, EC 6.1.1.22
   asn-L + trnaasn + atp -> ppi + asntrna + amp  (cytoplasm)
   Genes: GSU1156

4. Aspartyl-tRNA synthetase, EC 6.1.1.12, 6.1.1.23
   asp-L + atp + trnaasp -> asptrna + ppi + amp  (cytoplasm)
   Genes: GSU1463

5. Cysteinyl-tRNA synthetase, EC 6.1.1.15, 6.1.1.16
   trnacys + cys-L + atp -> ppi + cystrna + amp  (cytoplasm)
   Genes: GSU3365

6. Glutaminyl-tRNA synthetase, EC 6.1.1.18
   trnagln + atp + gln-L -> ppi + glntrna + amp  (cytoplasm)
   Genes: GSU3366

7. Glycyl-tRNA synthetase, EC 6.1.1.14
   trnagly + atp + gly -> ppi + glytrna + amp  (cytoplasm)
   Genes: GSU0579 and GSU0578

8. Histidyl-tRNA synthetase, EC 6.1.1.21
   his-L + atp + trnahis -> ppi + histrna + amp  (cytoplasm)
   Genes: GSU3307 or GSU1659

9. Isoleucyl-tRNA synthetase, EC 6.1.1.5
   ile-L + atp + trnaile -> ppi + iletrna + amp  (cytoplasm)
   Genes: GSU3136

10. Leucyl-tRNA synthetase, EC 6.1.1.4
   leu-L + trnaleu + atp -> ppi + leutrna + amp  (cytoplasm)
   Genes: GSU2209

11. Lysyl-tRNA synthetase, EC 6.1.1.6
   trnalys + atp + lys-L -> ppi + lystrna + amp  (cytoplasm)
   Genes: GSU1753 or GSU2271

12. Methionyl-tRNA synthetase, EC 6.1.1.10
   trnamet + met-L + atp -> ppi + mettrna + amp  (cytoplasm)
   Genes: GSU2232

13. Methionyl-tRNA formyltransferase, EC 2.1.2.9
   mettrna + 10fthf -> fmettrna + thf  (cytoplasm)
   Genes: GSU0130

14. Phenylalanyl-tRNA synthetase, EC 6.1.1.20
   trnaphe + atp + phe-L -> ppi + phetrna + amp  (cytoplasm)
   Genes: GSU1519 and GSU1520

15. Prolyl-tRNA synthetase, EC 6.1.1.15
   pro-L + trnapro + atp -> ppi + protrna + amp  (cytoplasm)
   Genes: GSU1460

16. Seryl-tRNA synthetase, EC 6.1.1.11
   ser-L + trnaser + atp -> ppi + sertrna + amp  (cytoplasm)
   Genes: GSU0037

17. Threonyl-tRNA synthetase, EC 6.1.1.3
   thr-L + atp + trnathr -> ppi + thrtrna + amp  (cytoplasm)
   Genes: GSU1515

18. Tryptophanyl-tRNA synthetase, EC 6.1.1.2
   trnatrp + atp + trp-L -> ppi + trptrna + amp  (cytoplasm)
   Genes: GSU1833

19. Tyrosyl-tRNA synthetase, EC 6.1.1.1
   trnatyr + atp + tyr-L -> ppi + tyrtrna + amp  (cytoplasm)
   Genes: GSU1139

20. Valyl-tRNA synthetase, EC 6.1.1.9
   trnaval + atp + val-L -> ppi + valtrna + amp  (cytoplasm)
   Genes: GSU2045

Genes: GSU0148, GSU1812, GSU1156, GSU1463, GSU3365, GSU0130, GSU3366, GSU0579, GSU0578, GSU3307, GSU1659, GSU3136, GSU2209, GSU1753, GSU2271, GSU2232, GSU1519, GSU1520, GSU1460, GSU0037, GSU1515, GSU1833, GSU1139, GSU2045

Subsystem: tRNA charging